Cysteine and methionine metabolism in Hoylesella timonensis
Subsystem of 386414.5 (emmamglass/ProbioticsAndWomensHealth), a genome-scale metabolic model of Hoylesella timonensis. It holds 22 reactions and 26 genes.
The model file names no subsystems; reactions are grouped by the subsystem or pathway that their identifiers have in BiGG, VMH, KEGG or MetaCyc, so a group may be only a fragment of its pathway.
The model names genes by KEGG entries, such as peo:AS203_10025. These are probably homologs, not this organism's own genes.

- NAD + (2R)-3-Sulfolactate <=> NADH + 3-Sulfopyruvate + H+ in the cytosol. (R)-2-hydroxyacid:NAD+ oxidoreductase (EC 1.1.1.272, 1.1.1.337), encoded by peo:AS203_10025.
- L-Cysteate + 2-Oxoglutarate <=> L-Glutamate + 3-Sulfopyruvate in the cytosol. L-Cysteate:2-oxoglutarate aminotransferase (EC 2.6.1.1), encoded by poc:NCTC13071_02327.
- 4-methylthio 2-oxobutyrate + L-Glutamate <=> L-Methionine + 2-Oxoglutarate in the cytosol. 2-keto-4-methylthiobutyrate transamination (EC 2.6.1.5, 2.6.1.57), encoded by mdv:C5Q96_00430.
- 3-Sulfinoalanine + 2-Oxoglutarate <=> 3-Sulfinopyruvate + L-Glutamate in the cytosol. 3-Sulfino-L-Alanine:2-Oxoglutarate Aminotransferase (EC 2.6.1.1), encoded by poc:NCTC13071_02327.
- Mercaptopyruvate + L-Glutamate <=> L-Cysteine + 2-Oxoglutarate in the cytosol. CGT (EC 2.6.1.1, 2.6.1.3), encoded by poc:NCTC13071_02327.
- H2O + L-Cysteine => Pyruvate + H2S + NH3 + H+ in the cytosol. L-Cysteine Hydrogen-Sulfide-Lyase (Deaminating; Pyruvate-Forming) (EC 4.1.99.1, 4.4.1.1, 4.4.1.28), encoded by mvu:Metvu_0638 or peo:AS203_08995.
- L-Cystine + H2O <=> Thiocysteine + NH3 + Pyruvate in the cytosol. L-Cystine L-Cysteine-Lyase (Deaminating) (EC 4.4.1.1, 4.4.1.8), encoded by peo:AS203_08995.
- H2S + O-Acetyl-L-serine => Acetate + L-Cysteine in the cytosol. Cysteine Synthase (EC 2.5.1.47, 2.5.1.65), encoded by pfla:Pflav_073950.
- H2S + O-Acetyl-L-homoserine => Acetate + Homocysteine in the cytosol. O-Acetyl-L-Homoserine:Hydrogen Sulfide S-(3-Amino-3-Carboxypropyl)Transferase (EC 2.5.1.49, 4.2.99.10), encoded by peo:AS203_01370.
- 5-Methyltetrahydrofolate + Homocysteine <=> L-Methionine + Tetrahydrofolate in the cytosol. 5-Methyltetrahydrofolate:L-homocysteine S-methyltransferase (EC 2.1.1.13), encoded by daa:AKL17_2636.
- H2O + ATP + L-Methionine => Phosphate + PPi + S-Adenosyl-L-methionine + H+ in the cytosol. Methionine Adenosyltransferase (EC 2.5.1.6), encoded by bzg:C4H11_07815 or peo:AS203_12145.
- S-Adenosyl-L-methionine + DNA cytosine <=> S-Adenosyl-homocysteine + DNA 5-methylcytosine + H+ in the cytosol. DNA (cytosine-5-)-methyltransferase (EC 2.1.1.37), encoded by ank:AnaeK_3948 or gle:CJD39_08640 or bbd:Belba_2688 or echg:FY206_05140 or stha:NCTC11429_03615 or mani:DP067_03585 or mbh:MMB_0688.
- H2O + S-Adenosyl-homocysteine <=> S-Ribosylhomocysteine + Adenine in the cytosol. S-Adenosyl-L-homocysteine homocysteinylribohydrolase (EC 3.2.2.9), encoded by pit:PIN17_A1912 or buy:D8S85_19185.
- 5-Methylthioadenosine + H2O <=> 5-Methylthio-D-ribose + Adenine in the cytosol. 5'-methylthioadenosine nucleosidase (EC 3.2.2.16, 3.2.2.9), encoded by pit:PIN17_A1912 or buy:D8S85_19185.
- S-Ribosylhomocysteine => N-(3-Oxododecanoyl)homoserine lactone + Homocysteine in the cytosol. S-(5-deoxy-D-ribos-5-yl)-L-homocysteine homocysteine-lyase[(4S)-4,5-dihydroxypentan-2,3-dione-forming] (EC 4.4.1.21), encoded by dsa:Desal_3750 or pit:PIN17_A1913.
- H2O + L-Methionine + trdox <=> L-Methionine S-oxide + trdrd in the cytosol. L-methionine:oxidized-thioredoxin S-oxidoreductase (EC 1.8.4.13, 1.8.4.14), encoded by bcae:A4V03_12705.
- H2O + L-Methionine => 2-Oxobutyrate + MTTL + NH3 in the cytosol. L-Methionine methanethiol-lyase (deaminating) (EC 4.4.1.11), encoded by cbi:CLJ_B0032.
- L-Homoserine + Succinyl-CoA => O-Succinyl-L-homoserine + CoA in the cytosol. Homoserine O-Succinyltransferase (EC 2.3.1.46), encoded by peo:AS203_08870.
- Acetyl-CoA + L-Homoserine => O-Acetyl-L-homoserine + CoA in the cytosol. Acetyl-CoA:L-homoserine O-acetyltransferase (EC 2.3.1.31), encoded by peo:AS203_08870.
- L-Serine <=> Dehydroalanine + H2O in the cytosol. L-Serine hydro-lyase (deaminating) (EC 4.3.1.17), encoded by pje:CRM71_03970.
- (2R)-2-azaniumyl-4-{[(2R)-2-azaniumyl-2-carboxylatoethyl]sulfanyl}butanoate + H2O => NH3 + Pyruvate + Homocysteine in the cytosol. Beta-cystathionase (EC 4.4.1.8), encoded by peo:AS203_08995.
- Acetyl-CoA + L-Serine <=> CoA + O-Acetyl-L-serine in the cytosol. Serine Acetyltransferase (EC 2.3.1.30), encoded by cao:Celal_3139.